Cardiolipin Biosynthesis CL(13:0/a-13:0/i-15:0/16:0) (SMP0196325)

Organism: Homo sapiens
Category: Metabolite Pathway / Metabolic

Summary:
Cardiolipin (CL) is an important component of the inner mitochondrial membrane where it constitutes about 20% of the total lipid composition. It is essential for the optimal function of numerous enzymes that are involved in mitochondrial energy metabolism (Wikipedia). Cardiolipin biosynthesis occurs mainly in the mitochondria, but there also exists an alternative synthesis route for CDP-diacylglycerol that takes place in the endoplasmic reticulum. This second route may supplement this pathway. All membrane-localized enzymes are coloured dark green in the image. First, dihydroxyacetone phosphate (or glycerone phosphate) from glycolysis is used by the cytosolic enzyme glycerol-3-phosphate dehydrogenase [NAD(+)] to synthesize sn-glycerol 3-phosphate. Second, the mitochondrial outer membrane enzyme glycerol-3-phosphate acyltransferase esterifies an acyl-group to the sn-1 position of sn-glycerol 3-phosphate to form 1-acyl-sn-glycerol 3-phosphate (lysophosphatidic acid or LPA). Third, the enzyme 1-acyl-sn-glycerol-3-phosphate acyltransferase converts LPA into phosphatidic acid (PA or 1,2-diacyl-sn-glycerol 3-phosphate) by esterifying an acyl-group to the sn-2 position of the glycerol backbone. PA is then transferred to the inner mitochondrial membrane to continue cardiolipin synthesis. Fourth, magnesium-dependent phosphatidate cytidylyltransferase catalyzes the conversion of PA into CDP-diacylglycerol. Fifth, CDP-diacylglycerol--glycerol-3-phosphate 3-phosphatidyltransferase synthesizes phosphatidylglycerophosphate (PGP). Sixth, phosphatidylglycerophosphatase and protein-tyrosine phosphatase dephosphorylates PGP to form phosphatidylglycerol (PG). Last, cardiolipin synthase catalyzes the synthesis of cardiolipin by transferring a phosphatidyl group from a second CDP-diacylglycerol to PG. It requires a divalent metal cation cofactor.

Reactions among these elements:
1. Dihydroxyacetone phosphate + NADH => Glycerol 3-phosphate + NAD; catalyst: Glycerol-3-phosphate dehydrogenase [NAD(+)], cytoplasmic (GPD1)

Proteins:
Glycerol-3-phosphate dehydrogenase [NAD(+)], cytoplasmic (GPD1, P21695); 1-Acyl-sn-glycerol-3-phosphate acyltransferase epsilon (AGPAT5, Q9NUQ2); Phosphatidate cytidylyltransferase 2 (CDS2, O95674); CDP-diacylglycerol--glycerol-3-phosphate 3-phosphatidyltransferase, mitochondrial (PGS1, Q32NB8); Phosphatidylglycerophosphatase and protein-tyrosine phosphatase 1 (PTPMT1, Q8WUK0); Cardiolipin synthase (CRLS1, Q9UJA2); Glycerol-3-phosphate acyltransferase

Genes in the diagram:
GPAM

Metabolites:
Anteisotridecanoyl-CoA; Coenzyme A; Cytidine monophosphate; Cytidine triphosphate; Dihydroxyacetone phosphate; Glycerol 3-phosphate; Hydrogen Ion; NAD; NADH; PG(16:0/16:0); Phosphate; Pyrophosphate; Tridecanoyl-CoA; Water

References:
PMID 16678169, PMID 21173190, PMID 22409430, PMID 18238778, PMID 16460752, PMID 24549054, PMID 7772607, PMID 14702039, PMID 17974005